mbry_add_from_modelseed (xinlia/BuildGEM): Lysine biosynthesis
Organism: Methylocystis bryophila
11 reactions.
The model file names no subsystems; reactions are grouped by the subsystem or pathway that their identifiers have in BiGG, VMH, KEGG or MetaCyc, so a group may be only a fragment of its pathway.

1. 2,3,4,5-Tetrahydrodipicolinate:NAD+ oxidoreductase, EC 1.3.1.26
   tetrahydrodipicolinate + NAD -> Dihydrodipicolinate + NADH + H+  (cytosol)

2. L-aspartate-4-semialdehyde hydro-lyase [adding pyruvate and cyclizing; (2S,4S)-4-hydroxy-2,3,4,5-tetrahydrodipicolinate-forming], EC 4.3.3.7
   Pyruvate + L-Aspartate4-semialdehyde -> (2S,4S)-4-Hydroxy-2,3,4,5-tetrahydrodipicolinate + H2O + H+  (cytosol)

3. Succinyl-CoA:2,3,4,5-tetrahydropyridine-2,6-dicarboxylate N-succinyltransferase, EC 2.3.1.117
   H2O + Succinyl-CoA + tetrahydrodipicolinate -> N-Succinyl-L-2-amino-6-oxopimelate + CoA  (cytosol)

4. N-Succinyl-L-2,6-diaminoheptanedioate:2-oxoglutarate amino-transferase, EC 2.6.1.17
   N-Succinyl-L-2,6-diaminopimelate + 2-Oxoglutarate <-> L-Glutamate + N-Succinyl-L-2-amino-6-oxopimelate  (cytosol)

5. N-Succinyl-LL-2,6-diaminoheptanedioate amidohydrolase, EC 3.5.1.18
   H2O + N-Succinyl-L-2,6-diaminopimelate -> LL-2,6-Diaminopimelate + Succinate  (cytosol)

6. LL-2,6-Diaminoheptanedioate 2-epimerase, EC 5.1.1.7
   LL-2,6-Diaminopimelate <-> meso-2,6-Diaminopimelate  (cytosol)

7. meso-2,6-diaminoheptanedioate carboxy-lyase (L-lysine-forming), EC 4.1.1.20
   H+ + meso-2,6-Diaminopimelate -> L-Lysine + CO2  (cytosol)

8. UDP-N-acetylmuramoyl-L-alanyl-D-glutamate:(L)-meso-2,6-diaminoheptanedioate gamma-ligase (ADP-forming), EC 6.3.2.13
   UDP-N-acetylmuramoyl-L-alanyl-D-glutamate + ATP + meso-2,6-Diaminopimelate -> ADP + Phosphate + H+ + UDP-N-acetylmuramoyl-L-alanyl-D-gamma-glutamyl-meso-2-6-diaminopimelate  (cytosol)

9. UDP-N-acetylmuramoyl-L-alanyl-D-glutamyl-meso-2,6-diaminoheptanedioate:D-alanyl-D-alanine ligase(ADP-forming), EC 6.3.2.10, 6.3.2.15
   Ala-Ala + UDP-N-acetylmuramoyl-L-alanyl-D-gamma-glutamyl-meso-2-6-diaminopimelate + ATP -> UDP-N-acetylmuramoyl-L-alanyl-D-glutamyl-6-carboxy-L-lysyl-D-alanyl- D-alanine + ADP + Phosphate + H+  (cytosol)

10. acetyl-CoA:2-oxoglutarate C-acetyltransferase (thioester-hydrolysing, carboxymethyl forming), EC 2.3.3.14, 4.1.3.21
   Homocitrate + CoA + H+ -> H2O + Acetyl-CoA + 2-Oxoglutarate  (cytosol)

11. 2,3,4,5-Tetrahydrodipicolinate:NADP+ oxidoreductase, EC 1.3.1.26
   NADP + tetrahydrodipicolinate -> NADPH + H+ + Dihydrodipicolinate  (cytosol)